Purine and Pyrimidine Biosynthesis in Synechococcus elongatus PCC 7942 = FACHB-805
Subsystem of iMS837_ALA_glucose (SBGlab/GEM-Synechococcus-elongatus-PCC-7942-iMS837), a genome-scale metabolic model of Synechococcus elongatus PCC 7942 = FACHB-805. It holds 22 reactions and 23 genes.
The model file names no subsystems; reactions are grouped by the subsystem or pathway that their identifiers have in BiGG, VMH, KEGG or MetaCyc, so a group may be only a fragment of its pathway.

1. IMP dehydrogenase (IMPD), EC 1.1.1.205
   H2O + IMP + NAD+ → NADH + H+ + Xanthosine 5'-phosphate  (cytosol)
   Genes: Synpcc7942_1831

2. GMP synthase (GMPS2), EC 6.3.5.2
   H2O + Xanthosine 5'-phosphate + L-Glutamine + ATP ⇌ GMP + 2 H+ + AMP + L-Glutamate + Diphosphate  (cytosol)
   Genes: Synpcc7942_0189

3. Dihydoorotic acid dehydrogenase (plastoquinone) (DHORD3um)
   Plastoquinone-9 [thylakoid membrane] + (S)-Dihydroorotate [cytosol] → Orotate [cytosol] + Plastoquinol-9 [thylakoid membrane]
   Genes: Synpcc7942_0290

4. Orotate phosphoribosyltransferase (ORPT), EC 2.4.2.10
   Orotidine 5'-phosphate + Diphosphate ⇌ Orotate + 5-Phospho-alpha-D-ribose 1-diphosphate  (cytosol)
   Genes: Synpcc7942_2592

5. Glutamine phosphoribosyldiphosphate amidotransferase (GLUPRT), EC 2.4.2.14
   H2O + L-Glutamine + 5-Phospho-alpha-D-ribose 1-diphosphate → 5-Phosphoribosylamine + L-Glutamate + Diphosphate  (cytosol)
   Genes: Synpcc7942_0004

6. Phosphoribosylglycinamide synthase (PRAGSr), EC 6.3.4.13
   5-Phosphoribosylamine + ATP + Glycine → Orthophosphate + ADP + H+ + 5'-Phosphoribosylglycinamide  (cytosol)
   Genes: Synpcc7942_0925

7. Phosphoribosylglycinamide formyltransferase (GARFT), EC 2.1.2.2
   10-Formyltetrahydrofolate + 5'-Phosphoribosylglycinamide → Tetrahydrofolate + H+ + 5'-Phosphoribosyl-N-formylglycinamide  (cytosol)
   Genes: Synpcc7942_0958

8. Phosphoribosylformylglycinamidine synthase (PRFGS), EC 6.3.5.3
   H2O + L-Glutamine + ATP + 5'-Phosphoribosyl-N-formylglycinamide → Orthophosphate + ADP + H+ + 2-(Formamido)-N1-(5'-phosphoribosyl)acetamidine + L-Glutamate  (cytosol)
   Genes: Synpcc7942_0003 and Synpcc7942_0818 and Synpcc7942_0819

9. Phosphoribosylaminoimidazole synthase (PRAIS), EC 6.3.3.1
   2-(Formamido)-N1-(5'-phosphoribosyl)acetamidine + ATP → Orthophosphate + ADP + 2 H+ + Aminoimidazole ribotide  (cytosol)
   Genes: Synpcc7942_0851

10. Phosphoribosylaminoimidazole carboxylase (AIRC2), EC 6.3.4.18
   HCO3- + ATP + Aminoimidazole ribotide → 5-Carboxyamino-1-(5-phospho-D-ribosyl)imidazole + Orthophosphate + ADP + H+  (cytosol)
   Genes: Synpcc7942_1428

11. Phosphoribosylaminoimidazole carboxylase (mutase rxn) (AIRC3), EC 5.4.99.18
   1-(5-Phospho-D-ribosyl)-5-amino-4-imidazolecarboxylate ⇌ 5-Carboxyamino-1-(5-phospho-D-ribosyl)imidazole  (cytosol)
   Genes: Synpcc7942_0441

12. GAR transformylase-T (GART), EC 2.1.2, 2.1.2.-
   ATP + 5'-Phosphoribosylglycinamide + Formate → Orthophosphate + ADP + H+ + 5'-Phosphoribosyl-N-formylglycinamide  (cytosol)
   Genes: Synpcc7942_0588

13. Orotidine-5'-phosphate decarboxylase (OMPDC), EC 4.1.1.23
   H+ + Orotidine 5'-phosphate → CO2 + UMP  (cytosol)
   Genes: Synpcc7942_2569

14. Aspartate carbamoyltransferase (ASPCT), EC 2.1.3.2
   L-Aspartate + Carbamoyl phosphate ⇌ Orthophosphate + H+ + N-Carbamoyl-L-aspartate  (cytosol)
   Genes: Synpcc7942_0486 and Synpcc7942_0670

15. Dihydroorotase (DHORTS), EC 3.5.2.3
   H2O + (S)-Dihydroorotate ⇌ H+ + N-Carbamoyl-L-aspartate  (cytosol)
   Genes: Synpcc7942_0488

16. Phosphoribosylaminoimidazolesuccinocarboxamide synthase (PRASCSi), EC 6.3.2.6
   L-Aspartate + ATP + 1-(5-Phospho-D-ribosyl)-5-amino-4-imidazolecarboxylate ⇌ Orthophosphate + 1-(5'-Phosphoribosyl)-5-amino-4-(N-succinocarboxamide)-imidazole + ADP + H+  (cytosol)
   Genes: Synpcc7942_0927

17. Adenylosuccinate lyase (ADSL2r), EC 4.3.2.2
   1-(5'-Phosphoribosyl)-5-amino-4-(N-succinocarboxamide)-imidazole ⇌ Fumarate + 1-(5'-Phosphoribosyl)-5-amino-4-imidazolecarboxamide  (cytosol)
   Genes: Synpcc7942_0315

18. Phosphoribosylaminoimidazolecarboxamide formyltransferase (AICART), EC 2.1.2.3
   1-(5'-Phosphoribosyl)-5-amino-4-imidazolecarboxamide + 10-Formyltetrahydrofolate → Tetrahydrofolate + 1-(5'-Phosphoribosyl)-5-formamido-4-imidazolecarboxamide  (cytosol)
   Genes: Synpcc7942_0396

19. IMP cyclohydrolase (IMPC), EC 2.1.2.3, 3.5.4.10
   H2O + IMP ⇌ 1-(5'-Phosphoribosyl)-5-formamido-4-imidazolecarboxamide  (cytosol)
   Genes: Synpcc7942_0396

20. Adenylosuccinate synthase (ADSS), EC 6.3.4.4
   L-Aspartate + GTP + IMP → GDP + Orthophosphate + 2 H+ + N6-(1,2-Dicarboxyethyl)-AMP  (cytosol)
   Genes: Synpcc7942_2409

21. Adenylsuccinate lyase (ADSL1r), EC 4.3.2.2
   N6-(1,2-Dicarboxyethyl)-AMP → Fumarate + AMP  (cytosol)
   Genes: Synpcc7942_0315

22. CTP synthase (glutamine) (CTPS2), EC 6.3.4.2
   UTP + H2O + L-Glutamine + ATP → Orthophosphate + ADP + 2 H+ + L-Glutamate + CTP  (cytosol)
   Genes: Synpcc7942_1954

Genes: Synpcc7942_0958, Synpcc7942_0925, Synpcc7942_1831, Synpcc7942_1428, Synpcc7942_0290, Synpcc7942_0396, Synpcc7942_0315, Synpcc7942_2569, Synpcc7942_0851, Synpcc7942_0486, Synpcc7942_0670, Synpcc7942_0588, Synpcc7942_0488, Synpcc7942_0441, Synpcc7942_0927, Synpcc7942_0004, Synpcc7942_0003, Synpcc7942_0818, Synpcc7942_0819, Synpcc7942_0189, Synpcc7942_2592, Synpcc7942_2409, Synpcc7942_1954